reconA (resendislab/Modeling_Heterogeneity_Cancer_Metabolism_MICOM): Pentose phosphate pathway
Organism: Homo sapiens
11 reactions and 7 genes.

reaction | equation | compartment | EC | gene rule | PMID
GULN3D: L-gulonate 3-dehydrogenase | NAD(1-) + L-gulonate <=> H+ + NADH(2-) + 3-dehydro-L-gulonate | cytoplasm | 1.1.1.45 | - | 6821187
DGULND: dehydro-L-gulonate decarboxylase | H+ + 3-dehydro-L-gulonate <=> CO2 + L-xylulose | cytoplasm | 4.1.1.34 | - | 6821187
r0784: xylitol:NAD oxidoreductase Pentose and glucuronate interconversions EC:1.1.1.15 | NAD(1-) + xylitol <=> H+ + NADH(2-) + L-xylulose | cytoplasm | 1.1.1.15 | - | 13373783
XYLTD_Dr: xylitol dehydrogenase (D-xyulose-forming) | NAD(1-) + xylitol <=> H+ + NADH(2-) + D-xylulose | cytoplasm | 1.1.1.9 | - | 6821187
GULNDer: gulonate dehydrogenase, endoplasmic reticulum | H+ + NADPH(4-) + D-glucuronate <=> NADP(3-) + L-gulonate | endoplasmic reticulum | 1.1.1.19 | - | 9296457
PPM: phosphopentomutase | alpha-D-ribose 1-phosphate(2-) <=> alpha-D-ribofuranose 5-phosphate | cytoplasm | 5.4.2.7 | PGM1 [HGNC:8905] or PGM2 [HGNC:8906] | -
TKT1: transketolase | alpha-D-ribofuranose 5-phosphate + D-xylulose 5-phosphate(2-) <=> glyceraldehyde 3-phosphate(2-) + sedoheptulose 7-phosphate(2-) | cytoplasm | 2.2.1.1 | TKT [HGNC:11834] or TKTL1 [HGNC:11835] or TKTL2 [HGNC:25313] | -
TALA: transaldolase | glyceraldehyde 3-phosphate(2-) + sedoheptulose 7-phosphate(2-) <=> D-fructose 6-phosphate(2-) + D-erythrose 4-phosphate(2-) | cytoplasm | 2.2.1.2 | TALDO1 [HGNC:11559] | -
TKT2: transketolase | D-xylulose 5-phosphate(2-) + D-erythrose 4-phosphate(2-) <=> glyceraldehyde 3-phosphate(2-) + D-fructose 6-phosphate(2-) | cytoplasm | 2.2.1.1 | TKT [HGNC:11834] or TKTL1 [HGNC:11835] or TKTL2 [HGNC:25313] | -
RPE: ribulose 5-phosphate 3-epimerase | D-ribulose 5-phosphate(2-) <=> D-xylulose 5-phosphate(2-) | cytoplasm | 5.1.3.1 | RPE [HGNC:10293] | -
r0249: D-Ribose-5-phosphate ketol-isomerase Pentose phosphate pathway EC:5.3.1.6 | alpha-D-ribofuranose 5-phosphate <=> D-ribulose 5-phosphate(2-) | endoplasmic reticulum | 5.3.1.6 | - | 14690456, 14988808, 15234337, 2843500